Degradation of aromatic compounds - Corynebacterium breve
KEGG pathway cbre01220
Organism: Corynebacterium breve (Prokaryotes > Bacteria > Actinomycetota > Corynebacterium)
The steps and any description are KEGG's general ones. This genome's genes are matched to them by orthology.
Class: Pathway map

Benzoate degradation, benzoate => catechol / methylbenzoate => methylcatechol (module M00551, complete in this genome)
(1) Benzoate => (1R,6S)-1,6-Dihydroxycyclohexa-2,4-diene-1-carboxylate. Benzoate + NADH + H+ + Oxygen <=> (1R,6S)-1,6-Dihydroxycyclohexa-2,4-diene-1-carboxylate + NAD+ (R05621, EC 1.14.12.10). Catalysed by benzoate/toluate 1,2-dioxygenase subunit alpha: benA (QP027_08650); benzoate/toluate 1,2-dioxygenase subunit beta: benB (QP027_08655); benzoate/toluate 1,2-dioxygenase reductase component: benC (QP027_08660).
(2) (1R,6S)-1,6-Dihydroxycyclohexa-2,4-diene-1-carboxylate => Catechol. (1R,6S)-1,6-Dihydroxycyclohexa-2,4-diene-1-carboxylate + NAD+ <=> Catechol + NADH + CO2 + H+ (R00813, EC 1.3.1.25). Catalysed by dihydroxycyclohexadiene carboxylate dehydrogenase: QP027_08665.
(3) New starting compound: Toluate => cis-1,2-Dihydroxy-4-methylcyclohexa-3,5-diene-1-carboxylate. Toluate + Oxygen + NADH + H+ <=> cis-1,2-Dihydroxy-4-methylcyclohexa-3,5-diene-1-carboxylate + NAD+ (R05290, EC 1.14.12.-). Catalysed by benzoate/toluate 1,2-dioxygenase subunit alpha: benA; benzoate/toluate 1,2-dioxygenase subunit beta: benB; benzoate/toluate 1,2-dioxygenase reductase component: benC.
(4) cis-1,2-Dihydroxy-4-methylcyclohexa-3,5-diene-1-carboxylate => 4-Methylcatechol. cis-1,2-Dihydroxy-4-methylcyclohexa-3,5-diene-1-carboxylate + NAD+ <=> 4-Methylcatechol + CO2 + NADH + H+ (R05292, EC 1.3.1.67). Catalysed by dihydroxycyclohexadiene carboxylate dehydrogenase: QP027_08665.
(5) New starting compound: o-Toluate => 1,2-Dihydroxy-6-methylcyclohexa-3,5-dienecarboxylate. o-Toluate + Oxygen + NADH + H+ <=> 1,2-Dihydroxy-6-methylcyclohexa-3,5-dienecarboxylate + NAD+ (R05428, EC 1.14.12.-). Catalysed by benzoate/toluate 1,2-dioxygenase subunit alpha: benA; benzoate/toluate 1,2-dioxygenase subunit beta: benB; benzoate/toluate 1,2-dioxygenase reductase component: benC.
(6) 1,2-Dihydroxy-6-methylcyclohexa-3,5-dienecarboxylate => 2,3-Dihydroxytoluene. 1,2-Dihydroxy-6-methylcyclohexa-3,5-dienecarboxylate + NAD+ <=> 2,3-Dihydroxytoluene + NADH + CO2 + H+ (R05314, EC 1.3.1.68). Catalysed by dihydroxycyclohexadiene carboxylate dehydrogenase: QP027_08665.
(7) New starting compound: m-Methylbenzoate => 1,6-Dihydroxy-5-methylcyclohexa-2,4-dienecarboxylate. m-Methylbenzoate + NADH + Oxygen + H+ <=> 1,6-Dihydroxy-5-methylcyclohexa-2,4-dienecarboxylate + NAD+ (R05665, EC 1.14.12.-). Catalysed by benzoate/toluate 1,2-dioxygenase subunit alpha: benA; benzoate/toluate 1,2-dioxygenase subunit beta: benB; benzoate/toluate 1,2-dioxygenase reductase component: benC.
(8) 1,6-Dihydroxy-5-methylcyclohexa-2,4-dienecarboxylate => 2,3-Dihydroxytoluene. 1,6-Dihydroxy-5-methylcyclohexa-2,4-dienecarboxylate + NAD+ <=> 2,3-Dihydroxytoluene + CO2 + NADH + H+ (R05309, EC 1.3.1.-). Catalysed by dihydroxycyclohexadiene carboxylate dehydrogenase: QP027_08665.

Catechol ortho-cleavage, catechol => 3-oxoadipate (module M00568, complete in this genome)
(1) Catechol => cis,cis-Muconate. Catechol + Oxygen <=> cis,cis-Muconate (R00817, EC 1.13.11.1). Catalysed by catechol 1,2-dioxygenase: catA (QP027_08645).
(2) cis,cis-Muconate <=> (S)-5-Oxo-2,5-dihydrofuran-2-acetate (R06989, EC 5.5.1.1). Catalysed by muconate cycloisomerase: QP027_08640.
(3) (S)-5-Oxo-2,5-dihydrofuran-2-acetate <=> 2-Oxo-2,3-dihydrofuran-5-acetate (R06990, EC 5.3.3.4). Catalysed by muconolactone D-isomerase: catC (QP027_08675).
(4) 2-Oxo-2,3-dihydrofuran-5-acetate => 3-Oxoadipate. 2-Oxo-2,3-dihydrofuran-5-acetate + H2O <=> 3-Oxoadipate (R02991, EC 3.1.1.24). Catalysed by 3-oxoadipate enol-lactonase: pcaD (QP027_08630).

Further reactions
trans-Cinnamate => cis-3-(3-Carboxyethenyl)-3,5-cyclohexadiene-1,2-diol. trans-Cinnamate + Oxygen + NADH + H+ <=> cis-3-(3-Carboxyethenyl)-3,5-cyclohexadiene-1,2-diol + NAD+ (R06783, EC 1.14.12.19). Catalysed by 3-phenylpropionate/trans-cinnamate dioxygenase ferredoxin component: QP027_11325.
4-Methylcatechol => 3-Methyl-cis,cis-hexadienedioate. 4-Methylcatechol + Oxygen <=> 3-Methyl-cis,cis-hexadienedioate (R05299, EC 1.13.11.1). Catalysed by catechol 1,2-dioxygenase: catA.
3-Methyl-cis,cis-hexadienedioate <=> 3-Methylmuconolactone (R09229, EC 5.5.1.1). Catalysed by muconate cycloisomerase: QP027_08640.
Toluate => cis-1,2-Dihydroxy-4-methylcyclohexa-3,5-diene-1-carboxylate. Toluate + Oxygen + NADPH + H+ <=> cis-1,2-Dihydroxy-4-methylcyclohexa-3,5-diene-1-carboxylate + NADP+ (R05291, EC 1.14.12.-). Catalysed by benzoate/toluate 1,2-dioxygenase subunit alpha: benA; benzoate/toluate 1,2-dioxygenase subunit beta: benB; benzoate/toluate 1,2-dioxygenase reductase component: benC.
cis-1,2-Dihydroxy-4-methylcyclohexa-3,5-diene-1-carboxylate => 4-Methylcatechol. cis-1,2-Dihydroxy-4-methylcyclohexa-3,5-diene-1-carboxylate + NADP+ <=> 4-Methylcatechol + CO2 + NADPH + H+ (R05293, EC 1.3.1.67). Catalysed by dihydroxycyclohexadiene carboxylate dehydrogenase: QP027_08665.
2-Carboxy-2,5-dihydro-5-oxofuran-2-acetate => 2-Oxo-2,3-dihydrofuran-5-acetate. 2-Carboxy-2,5-dihydro-5-oxofuran-2-acetate <=> 2-Oxo-2,3-dihydrofuran-5-acetate + CO2 (R03470, EC 4.1.1.44). Catalysed by 4-carboxymuconolactone decarboxylase: QP027_01320.
Benzoate => (1R,6S)-1,6-Dihydroxycyclohexa-2,4-diene-1-carboxylate. Benzoate + NADPH + H+ + Oxygen <=> (1R,6S)-1,6-Dihydroxycyclohexa-2,4-diene-1-carboxylate + NADP+ (R05622, EC 1.14.12.10). Catalysed by benzoate/toluate 1,2-dioxygenase subunit alpha: benA; benzoate/toluate 1,2-dioxygenase subunit beta: benB; benzoate/toluate 1,2-dioxygenase reductase component: benC.
2,4-Dichlorophenol => 3,5-Dichlorocatechol. 2,4-Dichlorophenol + Oxygen + NADPH + H+ <=> 3,5-Dichlorocatechol + NADP+ + H2O (R03997, EC 1.14.13.20). Catalysed by 2,4-dichlorophenol 6-monooxygenase: QP027_01750, QP027_10725.
2-Chloromaleylacetate => 2-Maleylacetate. 2-Chloromaleylacetate + NADH <=> 2-Maleylacetate + NAD+ + Cl- (R05355, EC 1.3.1.32). Catalysed by maleylacetate reductase: QP027_10715.
4-Chlorophenol => 4-Chlorocatechol. 4-Chlorophenol + Oxygen + NADPH + H+ <=> 4-Chlorocatechol + NADP+ + H2O (R05441, EC 1.14.13.20). Catalysed by 2,4-dichlorophenol 6-monooxygenase: QP027_01750, QP027_10725.
Phenylpropanoate => cis-3-(Carboxy-ethyl)-3,5-cyclo-hexadiene-1,2-diol. Phenylpropanoate + Oxygen + NADH + H+ <=> cis-3-(Carboxy-ethyl)-3,5-cyclo-hexadiene-1,2-diol + NAD+ (R06782, EC 1.14.12.19). Catalysed by 3-phenylpropionate/trans-cinnamate dioxygenase ferredoxin component: QP027_11325.
1-Hydroxymethylnaphthalene => 1-Naphthaldehyde. 1-Hydroxymethylnaphthalene + NAD+ <=> 1-Naphthaldehyde + NADH + H+ (R06917, EC 1.1.1.1). Catalysed by alcohol dehydrogenase, propanol-preferring: QP027_12265, QP027_12270, QP027_12275.
(2-Naphthyl)methanol => 2-Naphthaldehyde. (2-Naphthyl)methanol + NAD+ <=> 2-Naphthaldehyde + NADH + H+ (R06927, EC 1.1.1.1). Catalysed by alcohol dehydrogenase, propanol-preferring: QP027_12265, QP027_12270, QP027_12275.
2-Bromomaleylacetate => 2-Maleylacetate. 2-Bromomaleylacetate + NADH + H+ <=> 2-Maleylacetate + NAD+ + Bromide (R07781, EC 1.3.1.32). Catalysed by maleylacetate reductase: QP027_10715.
2-Fluorobenzoate => 6-Fluorocyclohexadiene-cis,cis-1,2-diol-1-carboxylate. 2-Fluorobenzoate + NADH + H+ + Oxygen <=> 6-Fluorocyclohexadiene-cis,cis-1,2-diol-1-carboxylate + NAD+ (R08101, EC 1.14.12.10). Catalysed by benzoate/toluate 1,2-dioxygenase subunit alpha: benA; benzoate/toluate 1,2-dioxygenase subunit beta: benB; benzoate/toluate 1,2-dioxygenase reductase component: benC.
3-Fluorobenzoate => 5-Fluorocyclohexadiene-cis,cis-1,2-diol-1-carboxylate. 3-Fluorobenzoate + NADH + H+ + Oxygen <=> 5-Fluorocyclohexadiene-cis,cis-1,2-diol-1-carboxylate + NAD+ (R08109, EC 1.14.12.10). Catalysed by benzoate/toluate 1,2-dioxygenase subunit alpha: benA; benzoate/toluate 1,2-dioxygenase subunit beta: benB; benzoate/toluate 1,2-dioxygenase reductase component: benC.
5-Fluorocyclohexadiene-cis,cis-1,2-diol-1-carboxylate => 4-Fluorocatechol. 5-Fluorocyclohexadiene-cis,cis-1,2-diol-1-carboxylate + NAD+ <=> 4-Fluorocatechol + NADH + CO2 + H+ (R08112, EC 1.3.1.25). Catalysed by dihydroxycyclohexadiene carboxylate dehydrogenase: QP027_08665.
4-Fluorobenzoate => 4-Fluorocyclohexadiene-cis,cis-1,2-diol-1-carboxylate. 4-Fluorobenzoate + NADH + H+ + Oxygen <=> 4-Fluorocyclohexadiene-cis,cis-1,2-diol-1-carboxylate + NAD+ (R08110, EC 1.14.12.10). Catalysed by benzoate/toluate 1,2-dioxygenase subunit alpha: benA; benzoate/toluate 1,2-dioxygenase subunit beta: benB; benzoate/toluate 1,2-dioxygenase reductase component: benC.
4-Fluorocyclohexadiene-cis,cis-1,2-diol-1-carboxylate => 4-Fluorocatechol. 4-Fluorocyclohexadiene-cis,cis-1,2-diol-1-carboxylate + NAD+ <=> 4-Fluorocatechol + NADH + CO2 + H+ (R08113, EC 1.3.1.25). Catalysed by dihydroxycyclohexadiene carboxylate dehydrogenase: QP027_08665.

Modules complete in this genome
Benzoate degradation, benzoate => catechol / methylbenzoate => methylcatechol (M00551)
Catechol ortho-cleavage, catechol => 3-oxoadipate (M00568)
